Cardiolipin Biosynthesis CL(20:5(5Z,8Z,11Z,14Z,17Z)/18:2(9Z,12Z)/20:5(5Z,8Z,11Z,14Z,17Z)/20:5(5Z,8Z,11Z,14Z,17Z)) (SMP0704858)

Organism: Rattus norvegicus
Category: Metabolite Pathway / Metabolic

Summary
Cardiolipin (CL) is an important component of the inner mitochondrial membrane where it constitutes about 20% of the total lipid composition. It is essential for the optimal function of numerous enzymes that are involved in mitochondrial energy metabolism (Wikipedia). Cardiolipin biosynthesis occurs mainly in the mitochondria, but there also exists an alternative synthesis route for CDP-diacylglycerol that takes place in the endoplasmic reticulum. This second route may supplement this pathway. All membrane-localized enzymes are coloured dark green in the image. First, dihydroxyacetone phosphate (or glycerone phosphate) from glycolysis is used by the cytosolic enzyme glycerol-3-phosphate dehydrogenase [NAD(+)] to synthesize sn-glycerol 3-phosphate. Second, the mitochondrial outer membrane enzyme glycerol-3-phosphate acyltransferase esterifies an acyl-group to the sn-1 position of sn-glycerol 3-phosphate to form 1-acyl-sn-glycerol 3-phosphate (lysophosphatidic acid or LPA). Third, the enzyme 1-acyl-sn-glycerol-3-phosphate acyltransferase converts LPA into phosphatidic acid (PA or 1,2-diacyl-sn-glycerol 3-phosphate) by esterifying an acyl-group to the sn-2 position of the glycerol backbone. PA is then transferred to the inner mitochondrial membrane to continue cardiolipin synthesis. Fourth, magnesium-dependent phosphatidate cytidylyltransferase catalyzes the conversion of PA into CDP-diacylglycerol. Fifth, CDP-diacylglycerol--glycerol-3-phosphate 3-phosphatidyltransferase synthesizes phosphatidylglycerophosphate (PGP). Sixth, phosphatidylglycerophosphatase and protein-tyrosine phosphatase dephosphorylates PGP to form phosphatidylglycerol (PG). Last, cardiolipin synthase catalyzes the synthesis of cardiolipin by transferring a phosphatidyl group from a second CDP-diacylglycerol to PG. It requires a divalent metal cation cofactor.

References
PMID 15057822, PMID 22673903, PMID 15489334, PMID 15632090